Other glycan degradation - Klebsiella variicola KP5-1
KEGG pathway kpk00511
Organism: Klebsiella variicola KP5-1 (Prokaryotes > Bacteria > Enterobacteria > Klebsiella)
Genes are placed on KEGG's reference pathway by orthology. The organism may not use every step.
Class: Metabolism > Glycan biosynthesis and metabolism

Genes
  lacZ (A593_22695): beta-D-galactosidase [K01190; EC 3.2.1.23]
